Biosynthesis of secondary metabolites - Roseimaritima multifibrata (part 2 of 3)
KEGG pathway rml01110
Organism: Roseimaritima multifibrata (Prokaryotes > Bacteria > Planctomycetota > Roseimaritima)
The steps and any description are KEGG's general ones. This genome's genes are matched to them by orthology.

Trehalose biosynthesis, D-glucose-1P => trehalose (module M00565, partly present):
(4) Starch <=> Maltodextrin. Starch + n H2O <=> (n+1) Maltodextrin (R11261, EC 3.2.1.68). Catalysed by isoamylase: glgX_1 (FF011L_27500), glgX_2 (FF011L_31150), glgX_3 (FF011L_32370).
(5) Maltodextrin <=> 1-alpha-D-[(1->4)-alpha-D-Glucosyl](n-1)-alpha-D-glucopyranoside. Reaction R01824. No gene is listed for this step.
(6) 1-alpha-D-[(1->4)-alpha-D-Glucosyl](n-1)-alpha-D-glucopyranoside <=> alpha,alpha-Trehalose. 1-alpha-D-[(1->4)-alpha-D-Glucosyl](n-1)-alpha-D-glucopyranoside + H2O <=> alpha,alpha-Trehalose + Maltodextrin (R11256, EC 3.2.1.141). Catalysed by maltooligosyltrehalose trehalohydrolase: treZ (FF011L_42470).

Ornithine-ammonia cycle (module M00978, partly present):
(1) Ammonia <=> L-Glutamine. ATP + L-Glutamate + Ammonia <=> ADP + Orthophosphate + L-Glutamine (R00253, EC 6.3.1.2). Catalysed by glutamine synthetase: glnII (FF011L_08560).
(2) L-Glutamine <=> Carbamoyl phosphate. 2 ATP + L-Glutamine + HCO3- + H2O <=> 2 ADP + Orthophosphate + L-Glutamate + Carbamoyl phosphate (R00575, EC 6.3.5.5). Catalysed by carbamoyl-phosphate synthase large subunit: carB (FF011L_17240); carbamoyl-phosphate synthase small subunit: carA (FF011L_00820).
(3) Carbamoyl phosphate <=> L-Citrulline. Carbamoyl phosphate + L-Ornithine <=> Orthophosphate + L-Citrulline (R01398, EC 2.1.3.3). Catalysed by ornithine carbamoyltransferase: argF (FF011L_43090).
(4) L-Citrulline <=> N-(L-Arginino)succinate. ATP + L-Citrulline + L-Aspartate <=> AMP + Diphosphate + N-(L-Arginino)succinate (R01954, EC 6.3.4.5). Catalysed by argininosuccinate synthase: argG (FF011L_46020).
(5) N-(L-Arginino)succinate <=> L-Arginine. N-(L-Arginino)succinate <=> Fumarate + L-Arginine (R01086, EC 4.3.2.1). Catalysed by argininosuccinate lyase: FF011L_39300.
(6) L-Arginine <=> CO2 + Ammonia. Reaction R13308. No gene is listed for this step.

Glyoxylate cycle (module M00012, partly present):
(1) Acetyl-CoA + Oxaloacetate <=> Citrate. Citrate + CoA <=> Acetyl-CoA + H2O + Oxaloacetate (R00351, EC 2.3.3.1). Catalysed by citrate synthase: gltA2 (FF011L_40800).
(2) Citrate <=> cis-Aconitate. Citrate <=> cis-Aconitate + H2O (R01325, EC 4.2.1.3). Catalysed by aconitate hydratase: acn (FF011L_15670).
(3) cis-Aconitate <=> Isocitrate. Isocitrate <=> cis-Aconitate + H2O (R01900, EC 4.2.1.3). Catalysed by aconitate hydratase: acn.
(4) Isocitrate <=> Glyoxylate. Reaction R00479. No gene is listed for this step.
(5) Acetyl-CoA + Glyoxylate => (S)-Malate. Reaction R00472 or R00473 then R10612. No gene is listed for this step.
(6) (S)-Malate <=> Oxaloacetate. (S)-Malate + NAD+ <=> Oxaloacetate + NADH + H+ (R00342, EC 1.1.1.37). Catalysed by malate dehydrogenase: mdh_2 (FF011L_40230).

C10-C20 isoprenoid biosynthesis, bacteria (module M00364, partly present):
(1) Dimethylallyl diphosphate + Isopentenyl diphosphate <=> Geranyl diphosphate. Dimethylallyl diphosphate + Isopentenyl diphosphate <=> Diphosphate + Geranyl diphosphate (R01658, EC 2.5.1.1). Catalysed by geranylgeranyl diphosphate synthase, type II: FF011L_22790.
(2) Geranyl diphosphate + Isopentenyl diphosphate <=> trans,trans-Farnesyl diphosphate. Geranyl diphosphate + Isopentenyl diphosphate <=> Diphosphate + trans,trans-Farnesyl diphosphate (R02003, EC 2.5.1.10). Catalysed by geranylgeranyl diphosphate synthase, type II: FF011L_22790.
(3) trans,trans-Farnesyl diphosphate + Isopentenyl diphosphate <=> Geranylgeranyl diphosphate. trans,trans-Farnesyl diphosphate + Isopentenyl diphosphate <=> Diphosphate + Geranylgeranyl diphosphate (R02061, EC 2.5.1.29). Catalysed by geranylgeranyl diphosphate synthase, type II: FF011L_22790.

dTDP-L-Rha biosynthesis, Glc-1P => dTDP-L-Rha (module M00793, partly present):
(1) D-Glucose 1-phosphate <=> dTDP-glucose. dTTP + D-Glucose 1-phosphate <=> Diphosphate + dTDP-glucose (R02328, EC 2.7.7.24). Catalysed by glucose-1-phosphate thymidylyltransferase: rmlA (FF011L_49010).
(2) dTDP-glucose <=> dTDP-4-oxo-6-deoxy-D-glucose. dTDP-glucose <=> dTDP-4-oxo-6-deoxy-D-glucose + H2O (R06513, EC 4.2.1.46). Catalysed by dTDP-glucose 4,6-dehydratase: rfbB (FF011L_07810).
(3) dTDP-4-oxo-6-deoxy-D-glucose <=> dTDP-4-dehydro-beta-L-rhamnose. Reaction R06514. No gene is listed for this step.
(4) dTDP-4-dehydro-beta-L-rhamnose <=> dTDP-L-rhamnose. dTDP-L-rhamnose + NADP+ <=> dTDP-4-dehydro-beta-L-rhamnose + NADPH + H+ (R02777, EC 1.1.1.133). Catalysed by dTDP-4-dehydrorhamnose reductase: rmlD_1 (FF011L_38060).

Further reactions:
  3-Oxo-OPC8-CoA <=> OPC6-CoA. OPC6-CoA + Acetyl-CoA <=> CoA + 3-Oxo-OPC8-CoA (R07891, EC 2.3.1.16). Catalysed by acetyl-CoA acyltransferase: thlA_1 (FF011L_41280).
  3-Oxo-OPC6-CoA <=> OPC4-CoA. OPC4-CoA + Acetyl-CoA <=> CoA + 3-Oxo-OPC6-CoA (R07895, EC 2.3.1.16). Catalysed by acetyl-CoA acyltransferase: thlA_1.
  3-Oxo-OPC4-CoA <=> (+)-7-Isojasmonic acid CoA. (+)-7-Isojasmonic acid CoA + Acetyl-CoA <=> CoA + 3-Oxo-OPC4-CoA (R07899, EC 2.3.1.16). Catalysed by acetyl-CoA acyltransferase: thlA_1.
  Acetyl-CoA <=> Acetoacetyl-CoA. 2 Acetyl-CoA <=> CoA + Acetoacetyl-CoA (R00238, EC 2.3.1.16, 2.3.1.9). Catalysed by acetyl-CoA C-acetyltransferase: thlA_1, thlA_2 (FF011L_50370).
  trans-Anhydromevalonate 5-phosphate <=> Isopentenyl phosphate. trans-Anhydromevalonate 5-phosphate <=> Isopentenyl phosphate + CO2 (R12895, EC 4.1.1.126). Catalysed by flavin prenyltransferase: FF011L_21910.
  Hydrogen peroxide <=> Oxygen. 2 Hydrogen peroxide <=> Oxygen + 2 H2O (R00009, EC 1.11.1.6). Catalysed by catalase: katA (FF011L_27030).
  Glycine <=> L-Serine. 5,10-Methylenetetrahydrofolate + Glycine + H2O <=> Tetrahydrofolate + L-Serine (R00945, EC 2.1.2.1). Catalysed by glycine hydroxymethyltransferase: glyA (FF011L_00080).
  Hydroxypyruvate <=> D-Glycerate. D-Glycerate + NAD+ <=> Hydroxypyruvate + NADH + H+ (R01388, EC 1.1.1.26). Catalysed by glyoxylate reductase: tkrA (FF011L_52710).
  Glycine <=> Ammonia. Glycine + Tetrahydrofolate + NAD+ <=> 5,10-Methylenetetrahydrofolate + Ammonia + CO2 + NADH + H+ (R01221, EC 1.4.1.27). Catalysed by glycine cleavage system P protein (glycine dehydrogenase) subunit 1: gcvPA (FF011L_50830); glycine cleavage system P protein (glycine dehydrogenase) subunit 2: gcvPB (FF011L_50840); dihydrolipoyl dehydrogenase: lpdA (FF011L_36060), lpd (FF011L_52670); glycine cleavage system T protein (aminomethyltransferase): gcvT (FF011L_50810); glycine cleavage system H protein: gcvH_1 (FF011L_24150), gcvH_2 (FF011L_50820).
  Demethylmenaquinol <=> Menaquinol. Demethylmenaquinol + S-Adenosyl-L-methionine <=> Menaquinol + S-Adenosyl-L-homocysteine (R09736, EC 2.1.1.163). Catalysed by demethylmenaquinone methyltransferase / 2-methoxy-6-polyprenyl-1,4-benzoquinol methylase: ubiE_2 (FF011L_21920), FF011L_55390.
  4-Hydroxybenzoate + all-trans-Polyprenyl diphosphate <=> 4-Hydroxy-3-polyprenylbenzoate. all-trans-Polyprenyl diphosphate + 4-Hydroxybenzoate <=> 4-Hydroxy-3-polyprenylbenzoate + Diphosphate (R05000, EC 2.5.1.39). Catalysed by 4-hydroxybenzoate polyprenyltransferase: ubiA (FF011L_21900).
  4-Hydroxy-3-polyprenylbenzoate <=> 2-Polyprenylphenol. 2-Polyprenylphenol + CO2 <=> 4-Hydroxy-3-polyprenylbenzoate (R04985, EC 4.1.1.98). Catalysed by 4-hydroxy-3-polyprenylbenzoate decarboxylase: FF011L_52390; flavin prenyltransferase: FF011L_21910.
  2-Methoxy-6-all-trans-polyprenyl-1,4-benzoquinol <=> 5-Methoxy-2-methyl-3-(all-trans-polyprenyl)benzene-1,4-diol. S-Adenosyl-L-methionine + 2-Methoxy-6-all-trans-polyprenyl-1,4-benzoquinol <=> S-Adenosyl-L-homocysteine + 5-Methoxy-2-methyl-3-(all-trans-polyprenyl)benzene-1,4-diol (R09737, EC 2.1.1.201). Catalysed by demethylmenaquinone methyltransferase / 2-methoxy-6-polyprenyl-1,4-benzoquinol methylase: ubiE_2, FF011L_55390.
  D-Fructose 6-phosphate <=> D-Mannose 6-phosphate. D-Mannose 6-phosphate <=> D-Fructose 6-phosphate (R00772, EC 5.3.1.8). Catalysed by mannose-6-phosphate isomerase: yvyI (FF011L_08400).
  D-Mannose 6-phosphate <=> D-Mannose 1-phosphate (R01818, EC 5.4.2.8). Catalysed by phosphomannomutase: glmM (FF011L_07770).
  D-Mannose 1-phosphate <=> GDP-mannose. GTP + D-Mannose 1-phosphate <=> Diphosphate + GDP-mannose (R00885, EC 2.7.7.13). Catalysed by mannose-1-phosphate guanylyltransferase: manC (FF011L_09540).
  L-Galactose <=> L-Galactono-1,4-lactone. L-Galactose + NAD+ <=> L-Galactono-1,4-lactone + NADH + H+ (R07675, EC 1.1.1.122). Catalysed by D-threo-aldose 1-dehydrogenase: fdh_2 (FF011L_30030).
  Isopenicillin N <=> Penicillin N (R04147, EC 5.1.1.17). Catalysed by isopenicillin-N epimerase: cefD (FF011L_05920).
  Uroporphyrinogen III <=> Precorrin 2. 2 S-Adenosyl-L-methionine + Uroporphyrinogen III <=> 2 S-Adenosyl-L-homocysteine + Precorrin 2 (R03194, EC 2.1.1.107). Catalysed by uroporphyrinogen III methyltransferase / synthase: nasF.
  Anthraniloyl-CoA <=> 2-Methylquinolin-4-ol. Anthraniloyl-CoA + 2 Malonyl-CoA <=> 2-Methylquinolin-4-ol + 3 CO2 + 3 CoA (R12049, EC 2.3.1.-). Catalysed by acyl carrier protein: acpP_1 (FF011L_00140), acpM (FF011L_02070), acpP_2 (FF011L_44430).
  Indoleglycerol phosphate <=> Indole. Indoleglycerol phosphate <=> Indole + D-Glyceraldehyde 3-phosphate (R02340, EC 4.2.1.20). Catalysed by tryptophan synthase alpha chain: trpA; tryptophan synthase beta chain: trpB.
  L-Methionine <=> S-Adenosyl-L-methionine. Orthophosphate + Diphosphate + S-Adenosyl-L-methionine <=> ATP + L-Methionine + H2O (R00177, EC 2.5.1.6). Catalysed by S-adenosylmethionine synthetase: metK (FF011L_28830).
  O-Phospho-L-serine <=> N-[(2S)-2-Amino-2-carboxyethyl]-L-glutamate. O-Phospho-L-serine + L-Glutamate <=> N-[(2S)-2-Amino-2-carboxyethyl]-L-glutamate + Orthophosphate (R11705, EC 2.5.1.140). Catalysed by N-(2-amino-2-carboxyethyl)-L-glutamate synthase: sbnA (FF011L_37880).
  Prephenate <=> L-Arogenate. Oxaloacetate + L-Arogenate <=> L-Aspartate + Prephenate (R01731, EC 2.6.1.57). Catalysed by aromatic-amino-acid transaminase: aspC_1.
  Fe-coproporphyrin III <=> Heme. Fe-coproporphyrin III + 2 Hydrogen peroxide <=> Heme + 2 CO2 + 4 H2O (R11522, EC 1.3.98.5). Catalysed by hydrogen peroxide-dependent heme synthase: FF011L_28290.
  L-Arogenate <=> L-Phenylalanine. L-Arogenate <=> L-Phenylalanine + H2O + CO2 (R00691, EC 4.2.1.51). Catalysed by chorismate mutase / prephenate dehydratase: pheA.
  L-Histidine => Hercynine. L-Histidine + 3 S-Adenosyl-L-methionine + H+ <=> Hercynine + 3 S-Adenosyl-L-homocysteine (R01169, EC 2.1.1.44). Catalysed by L-histidine Nalpha-methyltransferase: egtD (FF011L_51210).
  trans,trans-Farnesyl diphosphate <=> di-trans,poly-cis-Undecaprenyl diphosphate. trans,trans-Farnesyl diphosphate + 8 Isopentenyl diphosphate <=> di-trans,poly-cis-Undecaprenyl diphosphate + 8 Diphosphate (R06447, EC 2.5.1.31). Catalysed by undecaprenyl diphosphate synthase: FF011L_42770.
  trans,trans-Farnesyl diphosphate <=> all-trans-Octaprenyl diphosphate. trans,trans-Farnesyl diphosphate + 5 Isopentenyl diphosphate <=> all-trans-Octaprenyl diphosphate + 5 Diphosphate (R09248, EC 2.5.1.90). Catalysed by octaprenyl-diphosphate synthase: sdsA_1 (FF011L_15200).
  S-Farnesyl protein <=> Protein C-terminal S-farnesyl-L-cysteine. S-Farnesyl protein + H2O <=> Protein C-terminal S-farnesyl-L-cysteine + Peptide (R09845, EC 3.4.24.84). Catalysed by STE24 endopeptidase: htpX (FF011L_28460).
  Acyl-carrier protein + Malonyl-CoA <=> Malonyl-[acyl-carrier protein]. Malonyl-CoA + Acyl-carrier protein <=> CoA + Malonyl-[acyl-carrier protein] (R01626, EC 2.3.1.39). Catalysed by [acyl-carrier-protein] S-malonyltransferase: fabD (FF011L_44410).
  Acetyl-CoA <=> Malonyl-CoA. ATP + Acetyl-CoA + HCO3- <=> ADP + Orthophosphate + Malonyl-CoA (R00742, EC 6.4.1.2). Catalysed by acetyl-CoA carboxylase, biotin carboxylase subunit: accC (FF011L_22870); acetyl-CoA carboxylase carboxyl transferase subunit alpha: accA (FF011L_46090); acetyl-CoA carboxylase carboxyl transferase subunit beta: accD (FF011L_19770); acetyl-CoA carboxylase biotin carboxyl carrier protein: accB (FF011L_22880).
  Acetaldehyde <=> Acetate. Acetaldehyde + NAD+ + H2O <=> Acetate + NADH + H+ (R00710, EC 1.2.1.3). Catalysed by aldehyde dehydrogenase (NAD+): feaB (FF011L_37840), puuC (FF011L_42840).
  Acetate <=> Acetyl-CoA. ATP + Acetate + CoA <=> AMP + Diphosphate + Acetyl-CoA (R00235, EC 6.2.1.1). Catalysed by acetyl-CoA synthetase: acsA (FF011L_21950), acs_2 (FF011L_50360).
  Propanoyl-CoA + Acetyl-CoA <=> 2-Methylacetoacetyl-CoA. Propanoyl-CoA + Acetyl-CoA <=> CoA + 2-Methylacetoacetyl-CoA (R00927, EC 2.3.1.16). Catalysed by acetyl-CoA acyltransferase: thlA_1.
  Malonyl-CoA <=> Dodecanoyl-[acyl-carrier protein]. Malonyl-CoA + Acetyl-CoA <=> Dodecanoyl-[acyl-carrier protein] (R11671). Catalysed by 3-oxoacyl-[acyl-carrier protein] reductase: fabG_2 (FF011L_20970), ycdF_1 (FF011L_27430), fabG_3 (FF011L_34940), fabG_4 (FF011L_44420); enoyl-[acyl-carrier protein] reductase I: fabI_1 (FF011L_21850), fabI_2 (FF011L_41720); [acyl-carrier-protein] S-malonyltransferase: fabD.
  Oxaloacetate <=> Phosphoenolpyruvate. ATP + Oxaloacetate <=> ADP + Phosphoenolpyruvate + CO2 (R00341, EC 4.1.1.49). Catalysed by phosphoenolpyruvate carboxykinase (ATP): pckA (FF011L_18850).
  Pyruvate <=> Phosphoenolpyruvate. ATP + Pyruvate <=> ADP + Phosphoenolpyruvate (R00200, EC 2.7.1.40). Catalysed by pyruvate kinase: pyk (FF011L_45930).
  Pyruvate <=> Acetyl-CoA. Pyruvate + CoA + NAD+ <=> Acetyl-CoA + CO2 + NADH + H+ (R00209, EC 1.2.1.104). Catalysed by pyruvate dehydrogenase E1 component: aceE_1 (FF011L_04370), aceE_2 (FF011L_11030); dihydrolipoyl dehydrogenase: lpdA, lpd; pyruvate dehydrogenase E2 component (dihydrolipoyllysine-residue acetyltransferase): pdhC (FF011L_11040).
  Pyruvate <=> Acetyl-CoA. 2 Reduced ferredoxin + Acetyl-CoA + CO2 + 2 H+ <=> 2 Oxidized ferredoxin + Pyruvate + CoA (R01196, EC 1.2.7.11). Catalysed by 2-oxoglutarate/2-oxoacid ferredoxin oxidoreductase subunit alpha: korA (FF011L_42090); 2-oxoglutarate/2-oxoacid ferredoxin oxidoreductase subunit beta: korB (FF011L_42100).
  4-Coumarate <=> 4-Hydroxystyrene. 4-Coumarate <=> 4-Hydroxystyrene + CO2 (R02952, EC 4.1.1.102). Catalysed by flavin prenyltransferase: FF011L_21910.
  Sinapyl alcohol <=> Syringyl lignin (R03919, EC 1.11.1.21). Catalysed by catalase-peroxidase: katG (FF011L_34690).
  L-Tyrosine <=> 3,4-Dihydroxy-L-phenylalanine. L-Tyrosine + Oxygen <=> 3,4-Dihydroxy-L-phenylalanine + H2O (R00731, EC 1.14.18.1). Catalysed by tyrosinase: FF011L_35240.
  L-Tyrosine <=> 3-(4-Hydroxyphenyl)pyruvate. L-Tyrosine + 2-Oxoglutarate <=> 3-(4-Hydroxyphenyl)pyruvate + L-Glutamate (R00734, EC 2.6.1.57, 2.6.1.9). Catalysed by histidinol-phosphate aminotransferase: hisC; aromatic-amino-acid transaminase: aspC_1.
  Tyramine <=> Dopamine. Tyramine + Oxygen + NADH + H+ <=> Dopamine + NAD+ + H2O (R02383, EC 1.14.18.1). Catalysed by tyrosinase: FF011L_35240.
  Coniferyl alcohol <=> Guaiacyl lignin (R02596, EC 1.11.1.21). Catalysed by catalase-peroxidase: katG.
  4-Coumaryl alcohol <=> p-Hydroxyphenyl lignin (R04007, EC 1.11.1.21). Catalysed by catalase-peroxidase: katG.
  Dimethylallyl diphosphate <=> tRNA containing 6-isopentenyladenosine. Dimethylallyl diphosphate + tRNA adenine <=> Diphosphate + tRNA containing 6-isopentenyladenosine (R01122, EC 2.5.1.75). Catalysed by tRNA dimethylallyltransferase: miaA (FF011L_25440).
  Dimethylallyl diphosphate <=> 1-Hydroxy-2-methyl-2-butenyl 4-diphosphate. Dimethylallyl diphosphate + 2 Oxidized ferredoxin + H2O <=> 1-Hydroxy-2-methyl-2-butenyl 4-diphosphate + 2 Reduced ferredoxin + 2 H+ (R08210, EC 1.17.7.4). Catalysed by 4-hydroxy-3-methylbut-2-en-1-yl diphosphate reductase: ispH.
  Chorismate <=> 3-[(1-Carboxyvinyl)oxy]benzoate. Chorismate <=> 3-[(1-Carboxyvinyl)oxy]benzoate + H2O (R10666, EC 4.2.1.151). Catalysed by chorismate dehydratase: mqnA (FF011L_03930).
  3-[(1-Carboxyvinyl)oxy]benzoate <=> 6-Amino-6-deoxyfutalosine. S-Adenosyl-L-methionine + 3-[(1-Carboxyvinyl)oxy]benzoate + H2O <=> 6-Amino-6-deoxyfutalosine + L-Methionine + HCO3- (R10667, EC 2.5.1.120). Catalysed by aminodeoxyfutalosine synthase: mqnE_2 (FF011L_21890).
  Dehypoxanthine futalosine <=> Cyclic dehypoxanthine futalosine. Dehypoxanthine futalosine + S-Adenosyl-L-methionine <=> Cyclic dehypoxanthine futalosine + 5'-Deoxyadenosine + L-Methionine (R08588, EC 1.21.98.1). Catalysed by cyclic dehypoxanthinyl futalosine synthase: mqnE_1 (FF011L_03920).
  Cyclic dehypoxanthine futalosine <=> 1,4-Dihydroxy-6-naphthoate. Cyclic dehypoxanthine futalosine <=> 1,4-Dihydroxy-6-naphthoate + Glycerone (R08589, EC 4.1.99.29). Catalysed by 5,8-dihydroxy-2-naphthoate synthase: mqnD (FF011L_19570).
  Menaquinone <=> Menaquinol. Menaquinone + H+ + NADH <=> Menaquinol + NAD+ (R02964, EC 1.6.5.2). Catalysed by NAD(P)H dehydrogenase (quinone): qorB (FF011L_34130).
  6-Amino-6-deoxyfutalosine <=> Futalosine. 6-Amino-6-deoxyfutalosine + H2O <=> Futalosine + Ammonia (R10695, EC 3.5.4.40). Catalysed by aminodeoxyfutalosine deaminase: FF011L_23210.
  2,3-Dihydroxybenzoate <=> Enterochelin. 6 ATP + 3 2,3-Dihydroxybenzoate + 3 L-Serine <=> Enterochelin + 6 AMP + 6 Diphosphate (R07644, EC 6.3.2.14). Catalysed by enterobactin synthetase component D / holo-[acyl-carrier protein] synthase: npt (FF011L_49740).
  Phylloquinol <=> Phylloquinone. Phylloquinone + NADH + H+ <=> Phylloquinol + NAD+ (R03816, EC 1.6.5.2). Catalysed by NAD(P)H dehydrogenase (quinone): qorB.
  2-Oxoglutarate <=> Succinyl-CoA. 2 Reduced ferredoxin + Succinyl-CoA + CO2 + 2 H+ <=> 2 Oxidized ferredoxin + 2-Oxoglutarate + CoA (R01197, EC 1.2.7.11, 1.2.7.3). Catalysed by 2-oxoglutarate/2-oxoacid ferredoxin oxidoreductase subunit alpha: korA; 2-oxoglutarate/2-oxoacid ferredoxin oxidoreductase subunit beta: korB.
  2-Oxoglutarate <=> Succinyl-CoA. 2-Oxoglutarate + CoA + NAD+ <=> Succinyl-CoA + CO2 + NADH + H+ (R08549, EC 1.2.1.105). Catalysed by 2-oxoglutarate dehydrogenase E1 component: sucA (FF011L_10780); dihydrolipoyl dehydrogenase: lpdA, lpd; 2-oxoglutarate dehydrogenase E2 component (dihydrolipoamide succinyltransferase): sucB (FF011L_15240).
  L-Glutamate <=> 2-Oxoglutarate. 2 L-Glutamate + NADP+ <=> L-Glutamine + 2-Oxoglutarate + NADPH + H+ (R00114, EC 1.4.1.13). Catalysed by glutamate synthase (NADPH) large chain: gltB_2 (FF011L_16090); glutamate synthase (NADPH) small chain: gltB_1 (FF011L_16080).
  L-Glutamate <=> L-Glutamyl 5-phosphate. ATP + L-Glutamate <=> ADP + L-Glutamyl 5-phosphate (R00239, EC 2.7.2.11). Catalysed by glutamate 5-kinase: proB (FF011L_00160).
  L-Glutamate <=> N-Acetyl-L-glutamate. Acetyl-CoA + L-Glutamate <=> CoA + N-Acetyl-L-glutamate (R00259, EC 2.3.1.1). Catalysed by amino-acid N-acetyltransferase: FF011L_24110; glutamate N-acetyltransferase / amino-acid N-acetyltransferase: argJ (FF011L_29600).
  N-Acetyl-L-glutamate <=> N-Acetyl-L-glutamate 5-phosphate. ATP + N-Acetyl-L-glutamate <=> ADP + N-Acetyl-L-glutamate 5-phosphate (R02649, EC 2.7.2.8). Catalysed by acetylglutamate kinase: argB (FF011L_43070).
  Links L-2,4-Diaminobutanoate and 1,3-Diaminopropane. L-2,4-Diaminobutanoate <=> 1,3-Diaminopropane + CO2 (R07650, EC 4.1.1.86). Catalysed by L-2,4-diaminobutyrate decarboxylase: ddc_1 (FF011L_23570).
  Uroporphyrinogen I <=> Coproporphyrinogen I. Uroporphyrinogen I <=> Coproporphyrinogen I + 4 CO2 (R04972, EC 4.1.1.37). Catalysed by uroporphyrinogen decarboxylase: hemE.
  Coproporphyrinogen III <=> Coproporphyrin III. Coproporphyrinogen III + 3 Oxygen <=> Coproporphyrin III + 3 Hydrogen peroxide (R04178, EC 1.3.3.15). Catalysed by protoporphyrinogen/coproporphyrinogen III oxidase: hemY.
  Protoporphyrin <=> Magnesium protoporphyrin. ATP + Protoporphyrin + Magnesium cation + H2O <=> ADP + Orthophosphate + Magnesium protoporphyrin + 2 H+ (R03877, EC 6.6.1.1). Catalysed by magnesium chelatase subunit I: FF011L_50780.
  Heme <=> Heme O. Heme + H2O + trans,trans-Farnesyl diphosphate <=> Heme O + Diphosphate (R07411, EC 2.5.1.141). Catalysed by heme o synthase: ctaB1 (FF011L_49670).
  Heme O <=> Heme A. Heme O + H2O + 2 Acceptor <=> Heme A + 2 Reduced acceptor (R07412, EC 1.17.99.9). Catalysed by heme a synthase: ctaA (FF011L_49680).
  3-Phospho-D-glycerate <=> 3-Phospho-D-glyceroyl phosphate. ATP + 3-Phospho-D-glycerate <=> ADP + 3-Phospho-D-glyceroyl phosphate (R01512, EC 2.7.2.3). Catalysed by phosphoglycerate kinase: pgk (FF011L_10540).
  3-Phospho-D-glycerate <=> 3-Phosphonooxypyruvate. 3-Phospho-D-glycerate + NAD+ <=> 3-Phosphonooxypyruvate + NADH + H+ (R01513, EC 1.1.1.95). Catalysed by D-3-phosphoglycerate dehydrogenase / 2-oxoglutarate reductase: serA (FF011L_45770).
  L-Serine <=> Pyruvate. L-Serine <=> Pyruvate + Ammonia (R00220, EC 4.3.1.17, 4.3.1.19). Catalysed by L-serine dehydratase: sdaA (FF011L_22730); threonine dehydratase: tdcB (FF011L_07080), ilvA (FF011L_07890).
  L-Serine <=> O-Phospho-L-serine. O-Phospho-L-serine + H2O <=> L-Serine + Orthophosphate (R00582, EC 3.1.3.3). Catalysed by phosphoserine phosphatase: serB (FF011L_25120).
  O-Phospho-L-serine <=> 3-Phosphonooxypyruvate. O-Phospho-L-serine + 2-Oxoglutarate <=> 3-Phosphonooxypyruvate + L-Glutamate (R04173, EC 2.6.1.52). Catalysed by phosphoserine aminotransferase: serC (FF011L_45760).
  L-Homocysteine <=> L-Methionine. 5-Methyltetrahydrofolate + L-Homocysteine <=> Tetrahydrofolate + L-Methionine (R00946, EC 2.1.1.13). Catalysed by 5-methyltetrahydrofolate--homocysteine methyltransferase: metH (FF011L_08260).
  2-(2'-Methylthio)ethylmalic acid <=> 3-(2'-Methylthio)ethylmalic acid (R08620, EC 4.2.1.170). Catalysed by 3-isopropylmalate/(R)-2-methylmalate dehydratase large subunit: leuC.
  2-Oxo-5-methylthiopentanoic acid <=> Homomethionine. 2-Oxo-5-methylthiopentanoic acid + L-Amino acid <=> Homomethionine + 2-Oxo acid (R08622, EC 2.6.1.-). Catalysed by branched-chain amino acid aminotransferase: ilvE, dat.
  D-Glycerate <=> 2-Phospho-D-glycerate. D-Glycerate + ATP <=> 2-Phospho-D-glycerate + ADP (R08572, EC 2.7.1.165). Catalysed by glycerate 2-kinase: ttuD (FF011L_19670).
  2-Phospho-D-glycerate <=> Phosphoenolpyruvate. 2-Phospho-D-glycerate <=> Phosphoenolpyruvate + H2O (R00658, EC 4.2.1.11). Catalysed by enolase 1/2/3: eno (FF011L_23660).
  2-Phospho-D-glycerate <=> 3-Phospho-D-glycerate (R01518, EC 5.4.2.11, 5.4.2.12). Catalysed by 2,3-bisphosphoglycerate-dependent phosphoglycerate mutase: pspB (FF011L_30810); 2,3-bisphosphoglycerate-independent phosphoglycerate mutase: FF011L_31070, FF011L_38380.
  Ammonia <=> L-Glutamine. L-Glutamine + H2O <=> L-Glutamate + Ammonia (R00256, EC 3.5.1.2, 6.3.5.5). Catalysed by carbamoyl-phosphate synthase large subunit: carB; carbamoyl-phosphate synthase small subunit: carA; phosphoribosylformylglycinamidine synthase subunit PurQ / glutaminase: purQ (FF011L_15420).
  L-Proline <=> (S)-1-Pyrroline-5-carboxylate. L-Proline + NAD+ <=> (S)-1-Pyrroline-5-carboxylate + NADH + H+ (R01248, EC 1.5.1.2). Catalysed by pyrroline-5-carboxylate reductase: proC (FF011L_43060).
  L-Proline <=> (S)-1-Pyrroline-5-carboxylate. L-Proline + NADP+ <=> (S)-1-Pyrroline-5-carboxylate + NADPH + H+ (R01251, EC 1.5.1.2). Catalysed by pyrroline-5-carboxylate reductase: proC.
  L-Proline <=> (S)-1-Pyrroline-5-carboxylate. L-Proline + Quinone <=> (S)-1-Pyrroline-5-carboxylate + Hydroquinone (R01253, EC 1.5.5.2). Catalysed by RHH-type transcriptional regulator, proline utilization regulon repressor / proline dehydrogenase / delta 1-pyrroline-5-carboxylate dehydrogenase: putA (FF011L_14230).
  ATP + Glycerol <=> ADP + sn-Glycerol 3-phosphate (R00847, EC 2.7.1.30). Catalysed by glycerol kinase: glpK (FF011L_00870).
  Links D-Glyceraldehyde and D-Glycerate. D-Glyceraldehyde + NAD+ + H2O <=> D-Glycerate + NADH + H+ (R01752, EC 1.2.1.3). Catalysed by aldehyde dehydrogenase (NAD+): feaB, puuC.
  CDP-diacylglycerol <=> Phosphatidylserine. CDP-diacylglycerol + L-Serine <=> CMP + Phosphatidylserine (R01800, EC 2.7.8.8). Catalysed by CDP-diacylglycerol---serine O-phosphatidyltransferase: FF011L_23590.
  Phosphatidylserine <=> Phosphatidylethanolamine. Phosphatidylserine <=> Phosphatidylethanolamine + CO2 (R02055, EC 4.1.1.65). Catalysed by phosphatidylserine decarboxylase: psd (FF011L_02020).
  Phosphatidate <=> CDP-diacylglycerol. CTP + Phosphatidate <=> Diphosphate + CDP-diacylglycerol (R01799, EC 2.7.7.41). Catalysed by phosphatidate cytidylyltransferase: cdsA_1 (FF011L_30850), cdsA_2 (FF011L_40610).
